KBase model GCF_000196615.1: Nitrogen metabolism
Organism: Erwinia billingiae Eb661
5 reactions and 5 genes.
The model file names no subsystems; reactions are grouped by the subsystem or pathway that their identifiers have in BiGG, VMH, KEGG or MetaCyc, so a group may be only a fragment of its pathway.

1. ammonium-hydroxide:NADP+ oxidoreductase (rxn00568_c0), EC 1.6.6.-, 1.7.1.15, 1.7.1.4
   3 NADH + 5 H+ + Nitrite -> 2 H2O + 3 NAD + NH3  (cytosol)
   Genes: nirD and nirB

2. carbonate hydro-lyase (carbon-dioxide-forming) (rxn00102_c0), EC 4.2.1.1
   H+ + H2CO3 <-> H2O + CO2  (cytosol)
   Genes: EBC_RS04280 and can

3. nitric oxide, NAD(P)H2:oxygen oxidoreductase (rxn03990_c0), EC 1.14.12.17
   NADH + 2 O2 + 2 NO <-> NAD + H+ + 2 Nitrate  (cytosol)
   Genes: hmpA

4. nitric oxide, NADPH2:oxygen oxidoreductase (rxn03991_c0), EC 1.14.12.17
   NADPH + 2 O2 + 2 NO <-> NADP + H+ + 2 Nitrate  (cytosol)
   Genes: hmpA

5. Nitrite reductase (NAD(P)H) (rxn00569_c0), EC 1.7.1.4
   3 NADPH + 5 H+ + Nitrite -> 2 H2O + 3 NADP + NH3  (cytosol)
   Genes: nirB or nirD